Path2Models BMID000000142789: Glutathione metabolism
Organism: Streptococcus mutans GS-5
5 reactions and 5 genes.
The model assigns no subsystems; reactions are grouped by the KEGG pathway of their KEGG reaction, so a group may be only a fragment of its pathway. Arrows are two-way because the pipeline did not curate directions.

1. R04951, EC 3.4.11.1, 3.4.11.2, 3.4.11.23, 3.4.13.-
   H2O + R-S-Cysteinylglycine ⇌ S-alkyl-L-cysteine + glycine  (intracellular)
   Genes: SMUGS5_05020

2. L-cysteinylglycine dipeptidase, EC 3.4.11.1, 3.4.11.2, 3.4.11.23, 3.4.13.-, 3.4.13.18, 3.4.13.3
   H2O + L-cysteinylglycine ⇌ glycine + L-cysteine zwitterion  (intracellular)
   Genes: SMUGS5_05020

3. L-glutamate:L-cysteine gamma-ligase (ADP-forming), EC 6.3.2.2
   H(+) + L-gamma-glutamyl-L-cysteinate(1-) + ADP + phosphate ⇌ ATP + L-cysteine zwitterion + L-glutamate  (intracellular)
   Genes: SMUGS5_01060

4. Isocitrate:NADP+ oxidoreductase (decarboxylating), EC 1.1.1.42
   CO(2) + 2-oxoglutarate + NADPH ⇌ NADP(+) + isocitrate(3-)  (intracellular)
   Genes: SMUGS5_02965

5. glutathione:NADP+ oxidoreductase, EC 1.6.4.2, 1.8.1.7
   H(+) + glutathione disulfide(2-) + NADPH ⇌ NADP(+) + 2 glutathione  (intracellular)
   Genes: SMUGS5_00605 or SMUGS5_03715